A KEGG organism pathway
Organism: Mycobacterium liflandii (Prokaryotes > Bacteria > Actinomycetota > Mycobacterium) (part 1 of 3)
The steps and any description are KEGG's general ones. This genome's genes are matched to them by orthology.

Reaction sequence 1
Step 1: Pyruvate <=> (S)-2-Acetolactate. (S)-2-Acetolactate + CO2 <=> 2 Pyruvate (R00226, EC 2.2.1.6). Catalysed by acetolactate synthase I/II/III large subunit: ilvB1_1 (MULP_01626), ilvB1 (MULP_01862), ilvB1_3 (MULP_03288), ilvB1_2 (MULP_03513), ilvX (MULP_05245); acetolactate synthase I/III small subunit: ilvH (MULP_01863).
Step 2: (S)-2-Acetolactate <=> 3-Hydroxy-3-methyl-2-oxobutanoic acid (R05071, EC 1.1.1.86). Catalysed by ketol-acid reductoisomerase: ilvC (MULP_01864).
Step 3: 3-Hydroxy-3-methyl-2-oxobutanoic acid <=> (R)-2,3-Dihydroxy-3-methylbutanoate. (R)-2,3-Dihydroxy-3-methylbutanoate + NADP+ <=> 3-Hydroxy-3-methyl-2-oxobutanoic acid + NADPH + H+ (R04440, EC 1.1.1.86). Catalysed by ketol-acid reductoisomerase: ilvC.
  Alternative to steps 2-3: (S)-2-Acetolactate => (R)-2,3-Dihydroxy-3-methylbutanoate. (R)-2,3-Dihydroxy-3-methylbutanoate + NADP+ <=> (S)-2-Acetolactate + NADPH + H+ (R04439, EC 1.1.1.86). Catalysed by ketol-acid reductoisomerase: ilvC.
Step 4: (R)-2,3-Dihydroxy-3-methylbutanoate <=> 3-Methyl-2-oxobutanoic acid. (R)-2,3-Dihydroxy-3-methylbutanoate <=> 3-Methyl-2-oxobutanoic acid + H2O (R04441, EC 4.2.1.9). Catalysed by dihydroxy-acid dehydratase: ilvD (MULP_00422).
Step 5: 3-Methyl-2-oxobutanoic acid <=> L-Valine. L-Valine + 2-Oxoglutarate <=> 3-Methyl-2-oxobutanoic acid + L-Glutamate (R01214, EC 2.6.1.42). Catalysed by branched-chain amino acid aminotransferase: ilvE (MULP_03487).
Step 6: New starting compound: 2-Oxobutanoate <=> (S)-2-Aceto-2-hydroxybutanoate. Pyruvate + 2-Oxobutanoate <=> (S)-2-Aceto-2-hydroxybutanoate + CO2 (R08648, EC 2.2.1.6). Catalysed by acetolactate synthase I/II/III large subunit: ilvB1_1, ilvB1, ilvB1_3, ilvB1_2, ilvX; acetolactate synthase I/III small subunit: ilvH.
Step 7: (S)-2-Aceto-2-hydroxybutanoate <=> (R)-3-Hydroxy-3-methyl-2-oxopentanoate (R05069, EC 1.1.1.86). Catalysed by ketol-acid reductoisomerase: ilvC.
Step 8: (R)-3-Hydroxy-3-methyl-2-oxopentanoate <=> (R)-2,3-Dihydroxy-3-methylpentanoate. (R)-2,3-Dihydroxy-3-methylpentanoate + NADP+ <=> (R)-3-Hydroxy-3-methyl-2-oxopentanoate + NADPH + H+ (R05068, EC 1.1.1.86). Catalysed by ketol-acid reductoisomerase: ilvC.
Step 9: (R)-2,3-Dihydroxy-3-methylpentanoate <=> (S)-3-Methyl-2-oxopentanoic acid. (R)-2,3-Dihydroxy-3-methylpentanoate <=> (S)-3-Methyl-2-oxopentanoic acid + H2O (R05070, EC 4.2.1.9). Catalysed by dihydroxy-acid dehydratase: ilvD.
Step 10: (S)-3-Methyl-2-oxopentanoic acid <=> L-Isoleucine. L-Isoleucine + 2-Oxoglutarate <=> (S)-3-Methyl-2-oxopentanoic acid + L-Glutamate (R02199, EC 2.6.1.42). Catalysed by branched-chain amino acid aminotransferase: ilvE.

Reaction sequence 2
Step 1: 5-Phospho-alpha-D-ribose 1-diphosphate <=> 1-(5-Phospho-D-ribosyl)-ATP. 1-(5-Phospho-D-ribosyl)-ATP + Diphosphate <=> ATP + 5-Phospho-alpha-D-ribose 1-diphosphate (R01071, EC 2.4.2.17). Catalysed by ATP phosphoribosyltransferase: hisG (MULP_03362).
Step 2: 1-(5-Phospho-D-ribosyl)-ATP <=> Phosphoribosyl-AMP. 1-(5-Phospho-D-ribosyl)-ATP + H2O <=> Phosphoribosyl-AMP + Diphosphate (R04035, EC 3.6.1.31). Catalysed by phosphoribosyl-ATP pyrophosphohydrolase: hisE (MULP_03363).
Step 3: Phosphoribosyl-AMP <=> 5-(5-Phospho-D-ribosylaminoformimino)-1-(5-phosphoribosyl)-imidazole-4-carboxamide. Phosphoribosyl-AMP + H2O <=> 5-(5-Phospho-D-ribosylaminoformimino)-1-(5-phosphoribosyl)-imidazole-4-carboxamide (R04037, EC 3.5.4.19). Catalysed by phosphoribosyl-AMP cyclohydrolase: hisI (MULP_03219).
Step 4: 5-(5-Phospho-D-ribosylaminoformimino)-1-(5-phosphoribosyl)-imidazole-4-carboxamide <=> N-(5'-Phospho-D-1'-ribulosylformimino)-5-amino-1-(5''-phospho-D-ribosyl)-4-imidazolecarboxamide (R04640, EC 5.3.1.16). Catalysed by phosphoribosyl isomerase A: hisA (MULP_03222).
Step 5: N-(5'-Phospho-D-1'-ribulosylformimino)-5-amino-1-(5''-phospho-D-ribosyl)-4-imidazolecarboxamide <=> D-erythro-1-(Imidazol-4-yl)glycerol 3-phosphate. N-(5'-Phospho-D-1'-ribulosylformimino)-5-amino-1-(5''-phospho-D-ribosyl)-4-imidazolecarboxamide + L-Glutamine <=> D-erythro-1-(Imidazol-4-yl)glycerol 3-phosphate + 1-(5'-Phosphoribosyl)-5-amino-4-imidazolecarboxamide + L-Glutamate (R04558, EC 4.3.2.10). Catalysed by imidazole glycerol-phosphate synthase subunit HisF: hisF (MULP_03220); imidazole glycerol-phosphate synthase subunit HisH: hisH (MULP_03223).
Step 6: D-erythro-1-(Imidazol-4-yl)glycerol 3-phosphate <=> 3-(Imidazol-4-yl)-2-oxopropyl phosphate. D-erythro-1-(Imidazol-4-yl)glycerol 3-phosphate <=> 3-(Imidazol-4-yl)-2-oxopropyl phosphate + H2O (R03457, EC 4.2.1.19). Catalysed by imidazoleglycerol-phosphate dehydratase: hisB (MULP_03224).
Step 7: 3-(Imidazol-4-yl)-2-oxopropyl phosphate <=> L-Histidinol phosphate. L-Histidinol phosphate + 2-Oxoglutarate <=> 3-(Imidazol-4-yl)-2-oxopropyl phosphate + L-Glutamate (R03243, EC 2.6.1.9). Catalysed by histidinol-phosphate aminotransferase: hisC (MULP_03225), cobC (MULP_03541), hisC2 (MULP_05600).
Step 8: L-Histidinol phosphate <=> L-Histidinol. L-Histidinol phosphate + H2O <=> L-Histidinol + Orthophosphate (R03013, EC 3.1.3.15). Catalysed by histidinol-phosphatase: MULP_01629.
Step 9: L-Histidinol <=> L-Histidinal. L-Histidinol + NAD+ <=> L-Histidinal + NADH + H+ (R03012, EC 1.1.1.23). Catalysed by histidinol dehydrogenase: hisD (MULP_03226).
Step 10: L-Histidinal <=> L-Histidine. L-Histidinal + H2O + NAD+ <=> L-Histidine + NADH + H+ (R01163, EC 1.1.1.23). Catalysed by histidinol dehydrogenase: hisD.

Reaction sequence 3
Step 1: D-Glyceraldehyde 3-phosphate + Pyruvate <=> 1-Deoxy-D-xylulose 5-phosphate. Pyruvate + D-Glyceraldehyde 3-phosphate <=> 1-Deoxy-D-xylulose 5-phosphate + CO2 (R05636, EC 2.2.1.7). Catalysed by 1-deoxy-D-xylulose-5-phosphate synthase: dxs1 (MULP_02204).
Step 2: 1-Deoxy-D-xylulose 5-phosphate <=> 2-C-Methyl-D-erythritol 4-phosphate. 2-C-Methyl-D-erythritol 4-phosphate + NADP+ <=> 1-Deoxy-D-xylulose 5-phosphate + NADPH + H+ (R05688, EC 1.1.1.267). Catalysed by 1-deoxy-D-xylulose-5-phosphate reductoisomerase: dxr (MULP_02000).
Step 3: 2-C-Methyl-D-erythritol 4-phosphate <=> 4-(Cytidine 5'-diphospho)-2-C-methyl-D-erythritol. 2-C-Methyl-D-erythritol 4-phosphate + CTP <=> 4-(Cytidine 5'-diphospho)-2-C-methyl-D-erythritol + Diphosphate (R05633, EC 2.7.7.60). Catalysed by 2-C-methyl-D-erythritol 4-phosphate cytidylyltransferase: ispD (MULP_05340).
Step 4: 4-(Cytidine 5'-diphospho)-2-C-methyl-D-erythritol <=> 2-Phospho-4-(cytidine 5'-diphospho)-2-C-methyl-D-erythritol. 4-(Cytidine 5'-diphospho)-2-C-methyl-D-erythritol + ATP <=> 2-Phospho-4-(cytidine 5'-diphospho)-2-C-methyl-D-erythritol + ADP (R05634, EC 2.7.1.148). Catalysed by 4-diphosphocytidyl-2-C-methyl-D-erythritol kinase: ispE (MULP_04693).
Step 5: 2-Phospho-4-(cytidine 5'-diphospho)-2-C-methyl-D-erythritol <=> 2-C-Methyl-D-erythritol 2,4-cyclodiphosphate. 2-Phospho-4-(cytidine 5'-diphospho)-2-C-methyl-D-erythritol <=> 2-C-Methyl-D-erythritol 2,4-cyclodiphosphate + CMP (R05637, EC 4.6.1.12). Catalysed by 2-C-methyl-D-erythritol 2,4-cyclodiphosphate synthase: ispF (MULP_05339).
Step 6: 2-C-Methyl-D-erythritol 2,4-cyclodiphosphate <=> 1-Hydroxy-2-methyl-2-butenyl 4-diphosphate. 2-C-Methyl-D-erythritol 2,4-cyclodiphosphate + 2 Reduced ferredoxin <=> 1-Hydroxy-2-methyl-2-butenyl 4-diphosphate + H2O + 2 Oxidized ferredoxin (R08689, EC 1.17.7.1). Catalysed by (E)-4-hydroxy-3-methylbut-2-enyl-diphosphate synthase: gcpE (MULP_00245), ispG (MULP_02002). Alternatively: 1-Hydroxy-2-methyl-2-butenyl 4-diphosphate + H2O + Oxidized flavodoxin <=> 2-C-Methyl-D-erythritol 2,4-cyclodiphosphate + Reduced flavodoxin (R10859, EC 1.17.7.3). Catalysed by (E)-4-hydroxy-3-methylbut-2-enyl-diphosphate synthase: gcpE, ispG.
Step 7: 1-Hydroxy-2-methyl-2-butenyl 4-diphosphate <=> Isopentenyl diphosphate. 1-Hydroxy-2-methyl-2-butenyl 4-diphosphate + 2 Reduced ferredoxin + 2 H+ <=> Isopentenyl diphosphate + 2 Oxidized ferredoxin + H2O (R05884, EC 1.17.7.4). Catalysed by 4-hydroxy-3-methylbut-2-en-1-yl diphosphate reductase: lytB2 (MULP_00248), ispH (MULP_04566).
Step 8: Isopentenyl diphosphate <=> Dimethylallyl diphosphate (R01123, EC 5.3.3.2). Catalysed by isopentenyl-diphosphate Delta-isomerase: idi (MULP_03444), idi2 (MULP_05044).

Reaction sequence 4
Step 1: L-Glutamyl-tRNA(Glu) <=> (S)-4-Amino-5-oxopentanoate. L-Glutamyl-tRNA(Glu) + NADPH + H+ <=> (S)-4-Amino-5-oxopentanoate + tRNA(Glu) + NADP+ (R04109, EC 1.2.1.70). Catalysed by glutamyl-tRNA reductase: hemA (MULP_00874).
Step 2: (S)-4-Amino-5-oxopentanoate <=> 5-Aminolevulinate. 5-Aminolevulinate <=> (S)-4-Amino-5-oxopentanoate (R02272, EC 5.4.3.8). Catalysed by glutamate-1-semialdehyde 2,1-aminomutase: hemL (MULP_00898).
Step 3: 5-Aminolevulinate <=> Porphobilinogen. 2 5-Aminolevulinate <=> Porphobilinogen + 2 H2O (R00036, EC 4.2.1.24). Catalysed by porphobilinogen synthase: hemB (MULP_00871).
Step 4: Porphobilinogen <=> Hydroxymethylbilane. 4 Porphobilinogen + H2O <=> Hydroxymethylbilane + 4 Ammonia (R00084, EC 2.5.1.61). Catalysed by hydroxymethylbilane synthase: hemC (MULP_00873).
Step 5: Hydroxymethylbilane <=> Uroporphyrinogen III. Hydroxymethylbilane <=> Uroporphyrinogen III + H2O (R03165, EC 4.2.1.75). Catalysed by uroporphyrinogen-III synthase: MULP_00523; uroporphyrinogen III methyltransferase / synthase: hemD (MULP_00872).
Step 6: Uroporphyrinogen III <=> Precorrin 2. 2 S-Adenosyl-L-methionine + Uroporphyrinogen III <=> 2 S-Adenosyl-L-homocysteine + Precorrin 2 (R03194, EC 2.1.1.107). Catalysed by uroporphyrin-III C-methyltransferase / precorrin-2 dehydrogenase / sirohydrochlorin ferrochelatase: cysG (MULP_02055); uroporphyrinogen III methyltransferase / synthase: hemD.
Step 7: Precorrin 2 <=> Sirohydrochlorin. Precorrin 2 + NAD+ <=> Sirohydrochlorin + NADH + H+ (R03947, EC 1.3.1.76). Catalysed by uroporphyrin-III C-methyltransferase / precorrin-2 dehydrogenase / sirohydrochlorin ferrochelatase: cysG.
Step 8: Sirohydrochlorin <=> Siroheme. Siroheme + 2 H+ <=> Fe2+ + Sirohydrochlorin (R02864, EC 4.99.1.4). Catalysed by uroporphyrin-III C-methyltransferase / precorrin-2 dehydrogenase / sirohydrochlorin ferrochelatase: cysG.

Reaction sequence 5
Step 1: Acetyl-CoA <=> Acetoacetyl-CoA. 2 Acetyl-CoA <=> CoA + Acetoacetyl-CoA (R00238, EC 2.3.1.16, 2.3.1.9). Catalysed by acetyl-CoA C-acetyltransferase: fadA2 (MULP_00505), MULP_02501, MULP_04197, fadA4 (MULP_04240), fadA3 (MULP_04608), MULP_04762, fadA (MULP_04893), ltp3 (MULP_05256), fadA5 (MULP_05285), fadA6_1 (MULP_05303); acetyl-CoA acyltransferase: fadA5 (MULP_05285), fadA6_1 (MULP_05303), ltp1_1 (MULP_00127), fadA6_4 (MULP_01485), ltp1 (MULP_02089), fadA6_3 (MULP_04516), fadA6_2 (MULP_04963), MULP_05018.
Step 2: Acetoacetyl-CoA + Acetyl-CoA <=> (S)-3-Hydroxy-3-methylglutaryl-CoA. (S)-3-Hydroxy-3-methylglutaryl-CoA + CoA <=> Acetyl-CoA + H2O + Acetoacetyl-CoA (R01978, EC 2.3.3.10). Catalysed by hydroxymethylglutaryl-CoA synthase: pksG (MULP_03439).
Step 3: (S)-3-Hydroxy-3-methylglutaryl-CoA <=> (R)-Mevalonate. (R)-Mevalonate + CoA + 2 NADP+ <=> (S)-3-Hydroxy-3-methylglutaryl-CoA + 2 NADPH + 2 H+ (R02082, EC 1.1.1.34). Catalysed by hydroxymethylglutaryl-CoA reductase (NADPH): MULP_03440.
Step 4: (R)-Mevalonate <=> (R)-5-Phosphomevalonate. ATP + (R)-Mevalonate <=> ADP + (R)-5-Phosphomevalonate (R02245, EC 2.7.1.36). Catalysed by mevalonate kinase: erg12 (MULP_03443).
Step 5: (R)-5-Phosphomevalonate <=> (R)-5-Diphosphomevalonate. ATP + (R)-5-Phosphomevalonate <=> ADP + (R)-5-Diphosphomevalonate (R03245, EC 2.7.4.2). Catalysed by phosphomevalonate kinase: MULP_03441.
Step 6: (R)-5-Diphosphomevalonate <=> Isopentenyl diphosphate. ATP + (R)-5-Diphosphomevalonate <=> ADP + Orthophosphate + Isopentenyl diphosphate + CO2 (R01121, EC 4.1.1.33). Catalysed by diphosphomevalonate decarboxylase: MULP_03442.
Step 7: Isopentenyl diphosphate <=> Dimethylallyl diphosphate. Reaction R01123 (idi, idi2), as in step 8 of reaction sequence 3.

Reaction sequence 6
Step 1: Acetyl-CoA + Oxaloacetate <=> Citrate. Citrate + CoA <=> Acetyl-CoA + H2O + Oxaloacetate (R00351, EC 2.3.3.1, 2.3.3.5). Catalysed by citrate synthase: gltA1 (MULP_01552), gltA2 (MULP_04855), citA (MULP_04858).
Step 2: Citrate <=> cis-Aconitate. Citrate <=> cis-Aconitate + H2O (R01325, EC 4.2.1.3). Catalysed by aconitate hydratase: acn (MULP_03326).
Step 3: cis-Aconitate <=> Isocitrate. Isocitrate <=> cis-Aconitate + H2O (R01900, EC 4.2.1.3). Catalysed by aconitate hydratase: acn.
Step 4: Isocitrate <=> Glyoxylate. Isocitrate <=> Succinate + Glyoxylate (R00479, EC 4.1.3.1). Catalysed by isocitrate/methylisocitrate lyase: icl (MULP_00808), icl2 (MULP_02582).
Step 5: Acetyl-CoA + Glyoxylate <=> (S)-Malate. (S)-Malate + CoA <=> Acetyl-CoA + H2O + Glyoxylate (R00472, EC 2.3.3.9). Catalysed by malate synthase: glcB (MULP_02463).
Step 6: (S)-Malate <=> Oxaloacetate. (S)-Malate + NAD+ <=> Oxaloacetate + NADH + H+ (R00342, EC 1.1.1.37). Catalysed by malate dehydrogenase: mdh (MULP_04372).

Reaction sequence 7
Step 1: L-Aspartate <=> 4-Phospho-L-aspartate. ATP + L-Aspartate <=> ADP + 4-Phospho-L-aspartate (R00480, EC 2.7.2.4). Catalysed by aspartate kinase: ask (MULP_05501).
Step 2: 4-Phospho-L-aspartate <=> L-Aspartate 4-semialdehyde. L-Aspartate 4-semialdehyde + Orthophosphate + NADP+ <=> 4-Phospho-L-aspartate + NADPH + H+ (R02291, EC 1.2.1.11). Catalysed by aspartate-semialdehyde dehydrogenase: asd (MULP_05500).
Step 3: L-Aspartate 4-semialdehyde <=> L-Homoserine. L-Homoserine + NAD+ <=> L-Aspartate 4-semialdehyde + NADH + H+ (R01773, EC 1.1.1.3). Catalysed by homoserine dehydrogenase: thrA (MULP_04268). Alternatively: L-Homoserine + NADP+ <=> L-Aspartate 4-semialdehyde + NADPH + H+ (R01775, EC 1.1.1.3). Catalysed by homoserine dehydrogenase: thrA.
Step 4: L-Homoserine <=> O-Phospho-L-homoserine. ATP + L-Homoserine <=> ADP + O-Phospho-L-homoserine (R01771, EC 2.7.1.39). Catalysed by homoserine kinase: thrB (MULP_04266).
Step 5: O-Phospho-L-homoserine <=> L-Threonine. O-Phospho-L-homoserine + H2O <=> L-Threonine + Orthophosphate (R01466, EC 4.2.3.1). Catalysed by threonine synthase: thrC (MULP_04267).

Reaction sequence 8 (genes listed for only part of it)
Step 1: Geranylgeranyl diphosphate <=> Prephytoene diphosphate. 2 Geranylgeranyl diphosphate <=> Diphosphate + Prephytoene diphosphate (R02065, EC 2.5.1.32). Catalysed by 15-cis-phytoene synthase: crtB (MULP_05039).
Step 2: Prephytoene diphosphate <=> 15-cis-Phytoene. Prephytoene diphosphate <=> Diphosphate + 15-cis-Phytoene (R04218, EC 2.5.1.32). Catalysed by 15-cis-phytoene synthase: crtB.
Step 3: 15-cis-Phytoene <=> 15,9'-dicis-Phytofluene. Reaction R09653. No gene is listed for this step.
Step 4: 15,9'-dicis-Phytofluene <=> 9,15,9'-tricis-zeta-Carotene. Reaction R09654. No gene is listed for this step.
Step 5: 9,15,9'-tricis-zeta-Carotene <=> 9,9'-dicis-zeta-Carotene. Reaction R09655. No gene is listed for this step.
Step 6: 9,9'-dicis-zeta-Carotene <=> 7,9,9'-tricis-Neurosporene. Reaction R09656. No gene is listed for this step.
Step 7: 7,9,9'-tricis-Neurosporene <=> 7,9,7',9'-tetracis-Lycopene. Reaction R09658. No gene is listed for this step.
Step 8: 7,9,7',9'-tetracis-Lycopene <=> Lycopene. Reaction R07512. No gene is listed for this step.
Step 9: From the product of step 2: 15-cis-Phytoene <=> all-trans-Phytofluene. 15-cis-Phytoene + Acceptor <=> all-trans-Phytofluene + Reduced acceptor (R09692, EC 1.3.99.28, 1.3.99.29, 1.3.99.31). Catalysed by phytoene desaturase: crtI (MULP_05038).
Step 10: all-trans-Phytofluene <=> all-trans-zeta-Carotene. all-trans-Phytofluene + Acceptor <=> all-trans-zeta-Carotene + Reduced acceptor (R04787, EC 1.3.99.28, 1.3.99.29, 1.3.99.31). Catalysed by phytoene desaturase: crtI.
Step 11: all-trans-zeta-Carotene <=> all-trans-Neurosporene. all-trans-zeta-Carotene + Reduced acceptor + Oxygen <=> all-trans-Neurosporene + 2 H2O + Acceptor (R04798, EC 1.3.99.26, 1.3.99.28, 1.3.99.31). Catalysed by phytoene desaturase: crtI.
Step 12: all-trans-Neurosporene <=> Lycopene. all-trans-Neurosporene + Reduced acceptor + Oxygen <=> Lycopene + Acceptor + 2 H2O (R04800, EC 1.3.99.26, 1.3.99.31). Catalysed by phytoene desaturase: crtI.

Reaction sequence 9
Step 1: Ammonia <=> L-Glutamine. ATP + L-Glutamate + Ammonia <=> ADP + Orthophosphate + L-Glutamine (R00253, EC 6.3.1.2). Catalysed by glutamine synthetase: glnA3 (MULP_02519), glnA1 (MULP_03521), glnA2 (MULP_03527), MULP_03806.
Step 2: L-Glutamine <=> Carbamoyl phosphate. 2 ATP + L-Glutamine + HCO3- + H2O <=> 2 ADP + Orthophosphate + L-Glutamate + Carbamoyl phosphate (R00575, EC 6.3.5.5). Catalysed by carbamoyl-phosphate synthase large subunit: carB (MULP_02966); carbamoyl-phosphate synthase small subunit: carA (MULP_02967).
Step 3: Carbamoyl phosphate <=> L-Citrulline. Carbamoyl phosphate + L-Ornithine <=> Orthophosphate + L-Citrulline (R01398, EC 2.1.3.3). Catalysed by ornithine carbamoyltransferase: argF (MULP_03145).
Step 4: L-Citrulline <=> N-(L-Arginino)succinate. ATP + L-Citrulline + L-Aspartate <=> AMP + Diphosphate + N-(L-Arginino)succinate (R01954, EC 6.3.4.5). Catalysed by argininosuccinate synthase: argG (MULP_03143).
Step 5: N-(L-Arginino)succinate <=> L-Arginine. N-(L-Arginino)succinate <=> Fumarate + L-Arginine (R01086, EC 4.3.2.1). Catalysed by argininosuccinate lyase: argH (MULP_03142).
Step 6: L-Arginine <=> CO2 + Ammonia. L-Arginine + 2 H2O <=> L-Ornithine + CO2 + 2 Ammonia (R13308, EC 3.5.3.27). Catalysed by arginine dihydrolase: MULP_03866.

Reaction sequence 10
Step 1: L-Valine <=> 3-Methyl-2-oxobutanoic acid. Reaction R01214 (ilvE), as in step 5 of reaction sequence 1.
Step 2: 3-Methyl-2-oxobutanoic acid <=> 2-Dehydropantoate. 5,10-Methylenetetrahydrofolate + 3-Methyl-2-oxobutanoic acid + H2O <=> Tetrahydrofolate + 2-Dehydropantoate (R01226, EC 2.1.2.11). Catalysed by 3-methyl-2-oxobutanoate hydroxymethyltransferase: panB (MULP_03532).
Step 3: 2-Dehydropantoate <=> (R)-Pantoate. (R)-Pantoate + NADP+ <=> 2-Dehydropantoate + NADPH + H+ (R02472, EC 1.1.1.169). Catalysed by 2-dehydropantoate 2-reductase: apbA (MULP_00891), apbA_1 (MULP_03012).
Step 4: New starting compound: L-Aspartate <=> beta-Alanine. L-Aspartate <=> beta-Alanine + CO2 (R00489, EC 4.1.1.11, 4.1.1.15). Catalysed by aspartate 1-decarboxylase: panD_1 (MULP_00692), panD (MULP_05365); glutamate decarboxylase: gadB (MULP_01250).
Step 5: (R)-Pantoate + beta-Alanine <=> Pantothenate. ATP + (R)-Pantoate + beta-Alanine <=> AMP + Diphosphate + Pantothenate (R02473, EC 6.3.2.1). Catalysed by pantoate--beta-alanine ligase: panC (MULP_05366).

Reaction sequence 11
Step 1: 3-Methyl-2-oxobutanoic acid + Acetyl-CoA <=> alpha-Isopropylmalate. alpha-Isopropylmalate + CoA <=> Acetyl-CoA + 3-Methyl-2-oxobutanoic acid + H2O (R01213, EC 2.3.3.13). Catalysed by 2-isopropylmalate synthase: leuA (MULP_05506).
Step 2: alpha-Isopropylmalate <=> (2R,3S)-3-Isopropylmalate. alpha-Isopropylmalate <=> 2-Isopropylmaleate + H2O (R03968, EC 4.2.1.33). Catalysed by 3-isopropylmalate/(R)-2-methylmalate dehydratase large subunit: leuC (MULP_01882); 3-isopropylmalate/(R)-2-methylmalate dehydratase small subunit: leuD (MULP_01883). Then: (2R,3S)-3-Isopropylmalate <=> 2-Isopropylmaleate + H2O (R04001, EC 4.2.1.33). Catalysed by 3-isopropylmalate/(R)-2-methylmalate dehydratase large subunit: leuC; 3-isopropylmalate/(R)-2-methylmalate dehydratase small subunit: leuD.
Step 3: (2R,3S)-3-Isopropylmalate => 4-Methyl-2-oxopentanoate. (2R,3S)-3-Isopropylmalate + NAD+ <=> (2S)-2-Isopropyl-3-oxosuccinate + NADH + H+ (R04426, EC 1.1.1.85). Catalysed by 3-isopropylmalate dehydrogenase: leuB (MULP_01868). Then: 4-Methyl-2-oxopentanoate + CO2 <=> (2S)-2-Isopropyl-3-oxosuccinate (R01652). Non-enzymatic.

Reaction sequence 12
Step 1: D-Glucose 1-phosphate <=> dTDP-glucose. dTTP + D-Glucose 1-phosphate <=> Diphosphate + dTDP-glucose (R02328, EC 2.7.7.24). Catalysed by glucose-1-phosphate thymidylyltransferase: rmlA (MULP_00599).
Step 2: dTDP-glucose <=> dTDP-4-oxo-6-deoxy-D-glucose. dTDP-glucose <=> dTDP-4-oxo-6-deoxy-D-glucose + H2O (R06513, EC 4.2.1.46). Catalysed by dTDP-glucose 4,6-dehydratase: rmlB (MULP_01214).
Step 3: dTDP-4-oxo-6-deoxy-D-glucose <=> dTDP-4-dehydro-beta-L-rhamnose (R06514, EC 5.1.3.13). Catalysed by dTDP-4-dehydrorhamnose 3,5-epimerase: rmlC (MULP_01213).
Step 4: dTDP-4-dehydro-beta-L-rhamnose <=> dTDP-L-rhamnose. dTDP-L-rhamnose + NADP+ <=> dTDP-4-dehydro-beta-L-rhamnose + NADPH + H+ (R02777, EC 1.1.1.133). Catalysed by dTDP-4-dehydrorhamnose reductase: rmlD (MULP_01436).

Reaction sequence 13
Step 1: Dimethylallyl diphosphate + Isopentenyl diphosphate <=> Geranyl diphosphate. Dimethylallyl diphosphate + Isopentenyl diphosphate <=> Diphosphate + Geranyl diphosphate (R01658, EC 2.5.1.1). Catalysed by geranylgeranyl diphosphate synthase, type I: idsB_3 (MULP_00255), idsB (MULP_02289), idsA2 (MULP_03434), idsB_1 (MULP_03445), crtE (MULP_05037).
Step 2: Geranyl diphosphate + Isopentenyl diphosphate <=> trans,trans-Farnesyl diphosphate. Geranyl diphosphate + Isopentenyl diphosphate <=> Diphosphate + trans,trans-Farnesyl diphosphate (R02003, EC 2.5.1.10). Catalysed by geranylgeranyl diphosphate synthase, type I: idsB_3, idsB, idsA2, idsB_1, crtE.
Step 3: trans,trans-Farnesyl diphosphate + Isopentenyl diphosphate <=> Geranylgeranyl diphosphate. trans,trans-Farnesyl diphosphate + Isopentenyl diphosphate <=> Diphosphate + Geranylgeranyl diphosphate (R02061, EC 2.5.1.29). Catalysed by geranylgeranyl diphosphate synthase, type I: idsB_3, idsB, idsA2, idsB_1, crtE.

Reaction sequence 14
Step 1: L-Glutamate + L-Cysteine => gamma-L-Glutamyl-L-cysteine. ATP + L-Glutamate + L-Cysteine <=> ADP + Orthophosphate + gamma-L-Glutamyl-L-cysteine (R00894, EC 6.3.2.2). Catalysed by glutamate---cysteine ligase: gshA (MULP_05492).
Step 2: New starting compound: L-Histidine => Hercynine. L-Histidine + 3 S-Adenosyl-L-methionine + H+ <=> Hercynine + 3 S-Adenosyl-L-homocysteine (R01169, EC 2.1.1.44). Catalysed by L-histidine Nalpha-methyltransferase: MULP_05489.
Step 3: gamma-L-Glutamyl-L-cysteine + Hercynine => gamma-L-Glutamyl-S-(hercyn-2-yl)-L-cysteine S-oxide. Hercynine + gamma-L-Glutamyl-L-cysteine + Oxygen <=> gamma-L-Glutamyl-S-(hercyn-2-yl)-L-cysteine S-oxide + H2O (R11013, EC 1.14.99.50). Catalysed by gamma-glutamyl hercynylcysteine S-oxide synthase: egtB (MULP_05491).
Step 4: gamma-L-Glutamyl-S-(hercyn-2-yl)-L-cysteine S-oxide => S-(Hercyn-2-yl)-L-cysteine S-oxide. gamma-L-Glutamyl-S-(hercyn-2-yl)-L-cysteine S-oxide + H2O <=> S-(Hercyn-2-yl)-L-cysteine S-oxide + L-Glutamate (R11021, EC 3.5.1.118). Catalysed by gamma-glutamyl hercynylcysteine S-oxide hydrolase: egtC (MULP_05490).
Step 5: S-(Hercyn-2-yl)-L-cysteine S-oxide => Ergothioneine. S-(Hercyn-2-yl)-L-cysteine S-oxide + Reduced acceptor <=> Ergothioneine + Pyruvate + Ammonia + Acceptor (R11023, EC 4.4.1.36). Catalysed by hercynylcysteine S-oxide lyase: csdB (MULP_05488).

Reaction sequence 15
Step 1: L-Serine <=> O-Acetyl-L-serine. L-Serine + Acetyl-CoA <=> O-Acetyl-L-serine + CoA (R00586, EC 2.3.1.30). Catalysed by serine O-acetyltransferase: cysE (MULP_03896), cysE_1 (MULP_04698).
Step 2: O-Acetyl-L-serine + Hydrogen sulfide <=> L-Cysteine. O-Acetyl-L-serine + Hydrogen sulfide <=> L-Cysteine + Acetate (R00897, EC 2.5.1.47). Catalysed by cysteine synthase: cysK1 (MULP_03895), cysK (MULP_05449).

Reaction sequence 16 (genes listed for only part of it)
Step 1: L-Glutamate <=> L-Glutamyl-tRNA(Glu). tRNA(Glu) + L-Glutamate + ATP <=> L-Glutamyl-tRNA(Glu) + Diphosphate + AMP (R05578, EC 6.1.1.17). Catalysed by glutamyl-tRNA synthetase: gltS (MULP_01872).
Step 2: L-Glutamyl-tRNA(Glu) <=> (S)-4-Amino-5-oxopentanoate. Reaction R04109 (hemA), as in step 1 of reaction sequence 4.
Step 3: (S)-4-Amino-5-oxopentanoate <=> 5-Aminolevulinate. Reaction R02272 (hemL), as in step 2 of reaction sequence 4.
Step 4: 5-Aminolevulinate <=> Porphobilinogen. Reaction R00036 (hemB), as in step 3 of reaction sequence 4.
Step 5: Porphobilinogen <=> Hydroxymethylbilane. Reaction R00084 (hemC), as in step 4 of reaction sequence 4.
Step 6: Hydroxymethylbilane <=> Uroporphyrinogen III. Reaction R03165 (MULP_00523, hemD), as in step 5 of reaction sequence 4.
Step 7: Uroporphyrinogen III <=> Coproporphyrinogen III. Uroporphyrinogen III <=> Coproporphyrinogen III + 4 CO2 (R03197, EC 4.1.1.37). Catalysed by uroporphyrinogen decarboxylase: hemE (MULP_02212).
Step 8: Coproporphyrinogen III <=> Protoporphyrinogen IX. Reaction R03220 or R06895. No gene is listed for this step.
Step 9: Protoporphyrinogen IX <=> Protoporphyrin. Protoporphyrinogen IX + 3 Oxygen <=> Protoporphyrin + 3 Hydrogen peroxide (R03222, EC 1.3.3.4). Catalysed by protoporphyrinogen/coproporphyrinogen III oxidase: hemY (MULP_02213).
Step 10: Protoporphyrin <=> Heme. Protoporphyrin + Fe2+ <=> Heme + 2 H+ (R00310, EC 4.98.1.1). Catalysed by protoporphyrin/coproporphyrin ferrochelatase: hemZ (MULP_03317).

Reaction sequence 17 (genes listed for only part of it)
Step 1: GTP <=> 2,5-Diamino-6-(5-phospho-D-ribosylamino)pyrimidin-4(3H)-one. GTP + 4 H2O <=> Formate + 2,5-Diamino-6-(5-phospho-D-ribosylamino)pyrimidin-4(3H)-one + 2 Orthophosphate (R00425, EC 3.5.4.25). Catalysed by 3,4-dihydroxy 2-butanone 4-phosphate synthase / GTP cyclohydrolase II: ribA1 (MULP_02631), MULP_02943.
Step 2: 2,5-Diamino-6-(5-phospho-D-ribosylamino)pyrimidin-4(3H)-one <=> 5-Amino-6-(5'-phosphoribosylamino)uracil. 2,5-Diamino-6-(5-phospho-D-ribosylamino)pyrimidin-4(3H)-one + H2O <=> 5-Amino-6-(5'-phosphoribosylamino)uracil + Ammonia (R03459, EC 3.5.4.26). Catalysed by diaminohydroxyphosphoribosylaminopyrimidine deaminase / 5-amino-6-(5-phosphoribosylamino)uracil reductase: ribG (MULP_02947).
Step 3: 5-Amino-6-(5'-phosphoribosylamino)uracil <=> 5-Amino-6-(5'-phospho-D-ribitylamino)uracil. 5-Amino-6-(5'-phospho-D-ribitylamino)uracil + NADP+ <=> 5-Amino-6-(5'-phosphoribosylamino)uracil + NADPH + H+ (R03458, EC 1.1.1.193). Catalysed by diaminohydroxyphosphoribosylaminopyrimidine deaminase / 5-amino-6-(5-phosphoribosylamino)uracil reductase: ribG.
Step 4: 5-Amino-6-(5'-phospho-D-ribitylamino)uracil <=> 5-Amino-6-(1-D-ribitylamino)uracil. Reaction R07280. No gene is listed for this step.
Step 5: New starting compound: D-Ribulose 5-phosphate <=> L-3,4-Dihydroxybutan-2-one 4-phosphate. D-Ribulose 5-phosphate <=> L-3,4-Dihydroxybutan-2-one 4-phosphate + Formate (R07281, EC 4.1.99.12). Catalysed by 3,4-dihydroxy 2-butanone 4-phosphate synthase: ribA1; 3,4-dihydroxy 2-butanone 4-phosphate synthase / GTP cyclohydrolase II: ribA1, MULP_02943.
Step 6: 5-Amino-6-(1-D-ribitylamino)uracil + L-3,4-Dihydroxybutan-2-one 4-phosphate <=> 6,7-Dimethyl-8-(D-ribityl)lumazine. 5-Amino-6-(1-D-ribitylamino)uracil + L-3,4-Dihydroxybutan-2-one 4-phosphate <=> 6,7-Dimethyl-8-(D-ribityl)lumazine + 2 H2O + Orthophosphate (R04457, EC 2.5.1.78). Catalysed by 6,7-dimethyl-8-ribityllumazine synthase: ribH (MULP_02942).
Step 7: 6,7-Dimethyl-8-(D-ribityl)lumazine <=> Riboflavin. 2 6,7-Dimethyl-8-(D-ribityl)lumazine <=> Riboflavin + 5-Amino-6-(1-D-ribitylamino)uracil (R00066, EC 2.5.1.9). Catalysed by riboflavin synthase: ribC (MULP_02944).
Step 8: Riboflavin <=> FMN. ATP + Riboflavin <=> ADP + FMN (R00549, EC 2.7.1.26). Catalysed by riboflavin kinase / FMN adenylyltransferase: ribF (MULP_02092).
Step 9: FMN <=> FAD. ATP + FMN <=> Diphosphate + FAD (R00161, EC 2.7.7.2). Catalysed by riboflavin kinase / FMN adenylyltransferase: ribF.

Reaction sequence 18 (genes listed for only part of it)
Step 1: L-Aspartate <=> 4-Phospho-L-aspartate. Reaction R00480 (ask), as in step 1 of reaction sequence 7.
Step 2: 4-Phospho-L-aspartate <=> L-Aspartate 4-semialdehyde. Reaction R02291 (asd), as in step 2 of reaction sequence 7.
Step 3: L-Aspartate 4-semialdehyde <=> (2S,4S)-4-Hydroxy-2,3,4,5-tetrahydrodipicolinate. L-Aspartate 4-semialdehyde + Pyruvate <=> (2S,4S)-4-Hydroxy-2,3,4,5-tetrahydrodipicolinate + H2O (R10147, EC 4.3.3.7). Catalysed by 4-hydroxy-tetrahydrodipicolinate synthase: dapA_2 (MULP_00999), dapA (MULP_02128), dapA_1 (MULP_03015).
Step 4: (2S,4S)-4-Hydroxy-2,3,4,5-tetrahydrodipicolinate <=> 2,3,4,5-Tetrahydrodipicolinate. 2,3,4,5-Tetrahydrodipicolinate + NAD+ + H2O <=> (2S,4S)-4-Hydroxy-2,3,4,5-tetrahydrodipicolinate + NADH + H+ (R04198, EC 1.17.1.8). Catalysed by 4-hydroxy-tetrahydrodipicolinate reductase: MULP_02107, dapB (MULP_02109). Alternatively: 2,3,4,5-Tetrahydrodipicolinate + NADP+ + H2O <=> (2S,4S)-4-Hydroxy-2,3,4,5-tetrahydrodipicolinate + NADPH + H+ (R04199, EC 1.17.1.8). Catalysed by 4-hydroxy-tetrahydrodipicolinate reductase: MULP_02107, dapB.
Step 5: 2,3,4,5-Tetrahydrodipicolinate <=> LL-2,6-Diaminoheptanedioate. Reaction R07613. No gene is listed for this step.
Step 6: LL-2,6-Diaminoheptanedioate <=> meso-2,6-Diaminoheptanedioate (R02735, EC 5.1.1.7). Catalysed by diaminopimelate epimerase: dapF (MULP_02154).
Step 7: meso-2,6-Diaminoheptanedioate <=> L-Lysine. meso-2,6-Diaminoheptanedioate <=> L-Lysine + CO2 (R00451, EC 4.1.1.20). Catalysed by diaminopimelate decarboxylase: lysA (MULP_04269).

Reaction sequence 19 (genes listed for only part of it)
Step 1: Chorismate <=> Isochorismate (R01717, EC 5.4.4.2). Catalysed by isochorismate synthase: entC (MULP_01513).
Step 2: Isochorismate <=> 2-Succinyl-5-enolpyruvyl-6-hydroxy-3-cyclohexene-1-carboxylate. Reaction R08165. No gene is listed for this step.
Step 3: 2-Succinyl-5-enolpyruvyl-6-hydroxy-3-cyclohexene-1-carboxylate <=> (1R,6R)-6-Hydroxy-2-succinylcyclohexa-2,4-diene-1-carboxylate. Reaction R08166. No gene is listed for this step.
Step 4: (1R,6R)-6-Hydroxy-2-succinylcyclohexa-2,4-diene-1-carboxylate <=> 2-Succinylbenzoate. 2-Succinylbenzoate + H2O <=> (1R,6R)-6-Hydroxy-2-succinylcyclohexa-2,4-diene-1-carboxylate (R04031, EC 4.2.1.113). Catalysed by o-succinylbenzoate synthase: MULP_00927.
Step 5: 2-Succinylbenzoate <=> 2-Succinylbenzoyl-CoA. ATP + 2-Succinylbenzoate + CoA <=> AMP + Diphosphate + 2-Succinylbenzoyl-CoA (R04030, EC 6.2.1.26). Catalysed by o-succinylbenzoate---CoA ligase: menE (MULP_00916).
Step 6: 2-Succinylbenzoyl-CoA <=> 1,4-Dihydroxy-2-naphthoyl-CoA. 2-Succinylbenzoyl-CoA <=> 1,4-Dihydroxy-2-naphthoyl-CoA + H2O (R07263, EC 4.1.3.36). Catalysed by naphthoate synthase: menB (MULP_00923).
Step 7: 1,4-Dihydroxy-2-naphthoyl-CoA <=> 1,4-Dihydroxy-2-naphthoate. 1,4-Dihydroxy-2-naphthoyl-CoA + H2O <=> 1,4-Dihydroxy-2-naphthoate + CoA (R07262, EC 3.1.2.28). Catalysed by 1,4-dihydroxy-2-naphthoyl-CoA hydrolase: MULP_02474.
Step 8: 1,4-Dihydroxy-2-naphthoate + all-trans-Polyprenyl diphosphate <=> Demethylmenaquinol. all-trans-Polyprenyl diphosphate + 1,4-Dihydroxy-2-naphthoate <=> Demethylmenaquinol + Diphosphate + CO2 (R10757, EC 2.5.1.74). Catalysed by 1,4-dihydroxy-2-naphthoate polyprenyltransferase: menA (MULP_00908).

The pathway described above: Biosynthesis of secondary metabolites - Mycobacterium liflandii
KEGG pathway mli01110
Class: Pathway map
